A KEGG organism pathway
Organism: Thunnus thynnus (Atlantic bluefin tuna) (Eukaryotes > Animals > Fishes > other Teleostei)
Projected from a reference pathway through KEGG orthologs, so not all of it need apply to this organism.

[Reactions]
  epsilon-Caprolactone => 6-Hydroxyhexanoic acid. epsilon-Caprolactone + H2O <=> 6-Hydroxyhexanoic acid (R03751, EC 3.1.1.17). Catalysed by gluconolactonase: rgn (137177127).
  6-Hydroxyhexanoic acid => Adipate semialdehyde. 6-Hydroxyhexanoic acid + NADP+ <=> Adipate semialdehyde + NADPH + H+ (R05231, EC 1.1.1.2). Catalysed by alcohol dehydrogenase (NADP+): akr1a1b (137188319), akr1a1a (137196109).
  1-Hydroxymethylnaphthalene => 1-Naphthaldehyde. 1-Hydroxymethylnaphthalene + NAD+ <=> 1-Naphthaldehyde + NADH + H+ (R06917, EC 1.1.1.1). Catalysed by S-(hydroxymethyl)glutathione dehydrogenase / alcohol dehydrogenase: 137189800, 137199664.
  (2-Naphthyl)methanol => 2-Naphthaldehyde. (2-Naphthyl)methanol + NAD+ <=> 2-Naphthaldehyde + NADH + H+ (R06927, EC 1.1.1.1). Catalysed by S-(hydroxymethyl)glutathione dehydrogenase / alcohol dehydrogenase: 137189800, 137199664.

The pathway described above: Degradation of aromatic compounds - Thunnus thynnus (Atlantic bluefin tuna)
KEGG pathway tty01220
Class: Pathway map
